Microbial metabolism in diverse environments - Cellulomonas iranensis (part 2 of 2)
KEGG pathway cira01120
Organism: Cellulomonas iranensis (Prokaryotes > Bacteria > Actinomycetota > Cellulomonas)
The steps and any description are KEGG's general ones. This genome's genes are matched to them by orthology.

## Further reactions
* Pyruvate <=> Phosphoenolpyruvate. ATP + Pyruvate <=> ADP + Phosphoenolpyruvate (R00200, EC 2.7.1.40). Catalysed by pyruvate kinase: pyk (LFM56_08135).
* Phosphoenolpyruvate <=> Enolpyruvoyl-2-diphospho-5'-guanosine. Phosphoenolpyruvate + GTP <=> Enolpyruvoyl-2-diphospho-5'-guanosine + Diphosphate (R12646, EC 2.7.7.105). Catalysed by 2-phospho-L-lactate/phosphoenolpyruvate guanylyltransferase: cofC.
* Enolpyruvoyl-2-diphospho-5'-guanosine + 7,8-Didemethyl-8-hydroxy-5-deazariboflavin <=> Dehydro coenzyme F420-0. Enolpyruvoyl-2-diphospho-5'-guanosine + 7,8-Didemethyl-8-hydroxy-5-deazariboflavin <=> GMP + Dehydro coenzyme F420-0 (R12648, EC 2.7.8.28). Catalysed by LPPG:FO 2-phospho-L-lactate transferase: cofD.
* Pyruvate <=> Acetyl-CoA. Pyruvate + CoA + NAD+ <=> Acetyl-CoA + CO2 + NADH + H+ (R00209, EC 1.2.1.104). Catalysed by pyruvate dehydrogenase E1 component: aceE (LFM56_07295); dihydrolipoyl dehydrogenase: lpdA (LFM56_07470); pyruvate dehydrogenase E2 component (dihydrolipoyllysine-residue acetyltransferase): sucB (LFM56_07465).
* Pyruvate <=> Acetyl-CoA. Acetyl-CoA + Formate <=> CoA + Pyruvate (R00212, EC 2.3.1.54). Catalysed by formate C-acetyltransferase: pflB (LFM56_09705).
* Succinate semialdehyde <=> Succinate. Succinate semialdehyde + NAD+ + H2O <=> Succinate + NADH + H+ (R00713, EC 1.2.1.16). Catalysed by succinate-semialdehyde dehydrogenase / glutarate-semialdehyde dehydrogenase: LFM56_05150, LFM56_10660.
* Succinate semialdehyde <=> Succinate. Succinate semialdehyde + NADP+ + H2O <=> Succinate + NADPH + H+ (R00714, EC 1.2.1.16, 1.2.1.79). Catalysed by succinate-semialdehyde dehydrogenase / glutarate-semialdehyde dehydrogenase: LFM56_05150, LFM56_10660.
* L-Glutamate <=> L-Glutamine. 2 L-Glutamate + NADP+ <=> L-Glutamine + 2-Oxoglutarate + NADPH + H+ (R00114, EC 1.4.1.13). Catalysed by glutamate synthase (NADPH) large chain: gltB; glutamate synthase (NADPH) small chain: LFM56_05865, LFM56_08130.
* L-Glutamate <=> 2-Oxoglutarate. L-Glutamate + NAD+ + H2O <=> 2-Oxoglutarate + Ammonia + NADH + H+ (R00243, EC 1.4.1.3). Catalysed by glutamate dehydrogenase (NAD(P)+): LFM56_06035.
* 2-Oxoglutarate <=> Succinyl-CoA. 2-Oxoglutarate + CoA + NAD+ <=> Succinyl-CoA + CO2 + NADH + H+ (R08549, EC 1.2.1.105). Catalysed by dihydrolipoyl dehydrogenase: lpdA; multifunctional 2-oxoglutarate metabolism enzyme: LFM56_12125.
* L-Glutamate <=> 4-Aminobutanoate. L-Glutamate <=> 4-Aminobutanoate + CO2 (R00261, EC 4.1.1.15). Catalysed by glutamate decarboxylase: LFM56_03430.
* L-Glutamate <=> L-Glutamyl-tRNA(Glu). tRNA(Glu) + L-Glutamate + ATP <=> L-Glutamyl-tRNA(Glu) + Diphosphate + AMP (R05578, EC 6.1.1.17). Catalysed by glutamyl-tRNA synthetase: gltX (LFM56_12215).
* L-Glutamyl-tRNA(Glu) <=> (S)-4-Amino-5-oxopentanoate. L-Glutamyl-tRNA(Glu) + NADPH + H+ <=> (S)-4-Amino-5-oxopentanoate + tRNA(Glu) + NADP+ (R04109, EC 1.2.1.70). Catalysed by glutamyl-tRNA reductase: LFM56_00835.
* (S)-4-Amino-5-oxopentanoate <=> 5-Aminolevulinate. 5-Aminolevulinate <=> (S)-4-Amino-5-oxopentanoate (R02272, EC 5.4.3.8). Catalysed by glutamate-1-semialdehyde 2,1-aminomutase: hemL (LFM56_00805).
* 5-Aminolevulinate <=> Porphobilinogen. 2 5-Aminolevulinate <=> Porphobilinogen + 2 H2O (R00036, EC 4.2.1.24). Catalysed by porphobilinogen synthase: hemB (LFM56_00810).
* Porphobilinogen <=> Hydroxymethylbilane. 4 Porphobilinogen + H2O <=> Hydroxymethylbilane + 4 Ammonia (R00084, EC 2.5.1.61). Catalysed by hydroxymethylbilane synthase: hemC (LFM56_00820).
* Hydroxymethylbilane <=> Uroporphyrinogen III. Hydroxymethylbilane <=> Uroporphyrinogen III + H2O (R03165, EC 4.2.1.75). Catalysed by uroporphyrinogen-III synthase: LFM56_09415; uroporphyrinogen III methyltransferase / synthase: LFM56_00815.
* Uroporphyrinogen III <=> Precorrin 2. 2 S-Adenosyl-L-methionine + Uroporphyrinogen III <=> 2 S-Adenosyl-L-homocysteine + Precorrin 2 (R03194, EC 2.1.1.107). Catalysed by uroporphyrin-III C-methyltransferase / precorrin-2 dehydrogenase / sirohydrochlorin ferrochelatase: cobA (LFM56_03565), cobA (LFM56_09420), cobA (LFM56_09640); uroporphyrinogen III methyltransferase / synthase: LFM56_00815.
* Precorrin 2 <=> Sirohydrochlorin. Precorrin 2 + NAD+ <=> Sirohydrochlorin + NADH + H+ (R03947, EC 1.3.1.76). Catalysed by uroporphyrin-III C-methyltransferase / precorrin-2 dehydrogenase / sirohydrochlorin ferrochelatase: cobA.
* 3-Phospho-D-glycerate <=> 3-Phosphonooxypyruvate. 3-Phospho-D-glycerate + NAD+ <=> 3-Phosphonooxypyruvate + NADH + H+ (R01513, EC 1.1.1.95). Catalysed by D-3-phosphoglycerate dehydrogenase / 2-oxoglutarate reductase: serA (LFM56_10455).
* D-Fructose 6-phosphate <=> D-Erythrose 4-phosphate. D-Fructose 6-phosphate + Orthophosphate <=> Acetyl phosphate + D-Erythrose 4-phosphate + H2O (R00761, EC 4.1.2.22). Catalysed by xylulose-5-phosphate/fructose-6-phosphate phosphoketolase: LFM56_05180.
* D-Fructose 6-phosphate <=> D-Fructose 1,6-bisphosphate. Diphosphate + D-Fructose 6-phosphate <=> Orthophosphate + D-Fructose 1,6-bisphosphate (R00764, EC 2.7.1.90). Catalysed by diphosphate-dependent phosphofructokinase: LFM56_07645; ATP-dependent phosphofructokinase / diphosphate-dependent phosphofructokinase: LFM56_00610, LFM56_08245.
* D-Ribose 5-phosphate <=> 5-Phospho-alpha-D-ribose 1-diphosphate. ATP + D-Ribose 5-phosphate <=> AMP + 5-Phospho-alpha-D-ribose 1-diphosphate (R01049, EC 2.7.6.1). Catalysed by ribose-phosphate pyrophosphokinase: LFM56_13955.
* L-Serine <=> O-Acetyl-L-serine. L-Serine + Acetyl-CoA <=> O-Acetyl-L-serine + CoA (R00586, EC 2.3.1.30). Catalysed by serine O-acetyltransferase: cysE (LFM56_11225).
* Hydrogen sulfide + O-Acetyl-L-serine <=> Acetate + L-Cysteine. O-Acetyl-L-serine + Hydrogen sulfide <=> L-Cysteine + Acetate (R00897, EC 2.5.1.47). Catalysed by cysteine synthase: cysK (LFM56_11220).
* L-Serine <=> 5,10-Methylenetetrahydromethanopterin. L-Serine + 5,6,7,8-Tetrahydromethanopterin <=> 5,10-Methylenetetrahydromethanopterin + Glycine + H2O (R09099, EC 2.1.2.1). Catalysed by glycine hydroxymethyltransferase: LFM56_05500.
* 2-Phospho-D-glycerate <=> 3-Phospho-D-glycerate (R01518, EC 5.4.2.11). Catalysed by 2,3-bisphosphoglycerate-dependent phosphoglycerate mutase: LFM56_15225.
* alpha-D-Glucose 6-phosphate <=> beta-D-Fructose 6-phosphate (R02740, EC 5.3.1.9). Catalysed by glucose-6-phosphate isomerase: pgi.
* 2,3-Dihydroxytoluene <=> 2-Hydroxy-6-keto-2,4-heptadienoate. 2,3-Dihydroxytoluene + Oxygen <=> 2-Hydroxy-6-keto-2,4-heptadienoate (R04089, EC 1.13.11.2). Catalysed by catechol 2,3-dioxygenase: LFM56_01700.
* D-Gluconic acid <=> 6-Phospho-D-gluconate. ATP + D-Gluconic acid <=> ADP + 6-Phospho-D-gluconate (R01737, EC 2.7.1.12). Catalysed by gluconokinase: LFM56_01830.
* L-Aspartate 4-semialdehyde <=> (2S,4S)-4-Hydroxy-2,3,4,5-tetrahydrodipicolinate. L-Aspartate 4-semialdehyde + Pyruvate <=> (2S,4S)-4-Hydroxy-2,3,4,5-tetrahydrodipicolinate + H2O (R10147, EC 4.3.3.7). Catalysed by 4-hydroxy-tetrahydrodipicolinate synthase: dapA (LFM56_10645).
* L-2,4-Diaminobutanoate <=> 1,3-Diaminopropane. L-2,4-Diaminobutanoate <=> 1,3-Diaminopropane + CO2 (R07650, EC 4.1.1.86). Catalysed by L-2,4-diaminobutyrate decarboxylase: LFM56_17040.
* 3-Oxopimeloyl-CoA <=> Glutaryl-CoA. 3-Oxopimeloyl-CoA + CoA <=> Glutaryl-CoA + Acetyl-CoA (R05586, EC 2.3.1.16). Catalysed by acetyl-CoA acyltransferase: LFM56_09685.
* Ammonia <=> L-Glutamine. ATP + L-Glutamate + Ammonia <=> ADP + Orthophosphate + L-Glutamine (R00253, EC 6.3.1.2). Catalysed by glutamine synthetase: LFM56_07395, glnA (LFM56_07410).
* Acrylic acid <=> Acrylamide. Acrylic acid + Ammonia <=> Acrylamide + H2O (R05551, EC 3.5.1.4). Catalysed by amidase: LFM56_00575, LFM56_02955.
* O-Succinyl-L-homoserine + Hydrogen sulfide <=> L-Homocysteine + Succinate (R01288, EC 2.5.1.48, 2.5.1.-). Catalysed by cystathionine gamma-synthase: LFM56_06535, LFM56_13650; O-succinylhomoserine sulfhydrylase: LFM56_03360.
* Hydrogen sulfide <=> Polysulfide. n Hydrogen sulfide + n Quinone <=> Polysulfide + n Hydroquinone (R10152, EC 1.8.5.4). Catalysed by sulfide:quinone oxidoreductase: LFM56_00445.
* Thiosulfate <=> Sulfite. Thiosulfate + Cyanide ion <=> Sulfite + Thiocyanate (R01931, EC 2.8.1.1). Catalysed by thiosulfate/3-mercaptopyruvate sulfurtransferase: LFM56_05000.
* D-Glucose 1-phosphate <=> UDP-glucose. UTP + D-Glucose 1-phosphate <=> Diphosphate + UDP-glucose (R00289, EC 2.7.7.9). Catalysed by UTP--glucose-1-phosphate uridylyltransferase: LFM56_14100.
* UDP-glucose <=> UDP-glucuronate. UDP-glucose + H2O + 2 NAD+ <=> UDP-glucuronate + 2 NADH + 2 H+ (R00286, EC 1.1.1.22). Catalysed by UDPglucose 6-dehydrogenase: LFM56_14485, LFM56_14640.
* O-Phospho-L-serine <=> L-Serine. O-Phospho-L-serine + H2O <=> L-Serine + Orthophosphate (R00582, EC 3.1.3.3). Catalysed by phosphoserine phosphatase: serB (LFM56_09875).
* Ethanol <=> Acetaldehyde. Ethanol + NAD+ <=> Acetaldehyde + NADH + H+ (R00754, EC 1.1.1.1). Catalysed by acetaldehyde dehydrogenase / alcohol dehydrogenase: adhE.
* D-Fructose 1-phosphate <=> Glycerone phosphate. D-Fructose 1-phosphate <=> Glycerone phosphate + D-Glyceraldehyde (R02568, EC 4.1.2.13). Catalysed by fructose-bisphosphate aldolase, class II: fbaA.
* alpha-D-Glucose <=> beta-D-Glucose (R01602, EC 5.1.3.3). Catalysed by aldose 1-epimerase: LFM56_12095, LFM56_17265.
* beta-D-Glucose <=> beta-D-Glucose 6-phosphate. ATP + beta-D-Glucose <=> ADP + beta-D-Glucose 6-phosphate (R01600, EC 2.7.1.2). Catalysed by glucokinase: LFM56_07630, LFM56_11605.
* beta-D-Glucose <=> beta-D-Glucose 6-phosphate. Polyphosphate + beta-D-Glucose <=> Polyphosphate + beta-D-Glucose 6-phosphate (R02187, EC 2.7.1.63). Catalysed by polyphosphate glucokinase: LFM56_04890, LFM56_07375.
* alpha-D-Glucose <=> alpha-D-Glucose 6-phosphate. ATP + alpha-D-Glucose <=> ADP + alpha-D-Glucose 6-phosphate (R01786, EC 2.7.1.2). Catalysed by glucokinase: LFM56_07630, LFM56_11605.
* alpha-D-Glucose <=> alpha-D-Glucose 6-phosphate. Polyphosphate + alpha-D-Glucose <=> Polyphosphate + alpha-D-Glucose 6-phosphate (R02189, EC 2.7.1.63). Catalysed by polyphosphate glucokinase: LFM56_04890, LFM56_07375.
* D-Glucose 1-phosphate <=> alpha-D-Glucose 6-phosphate (R00959, EC 5.4.2.2). Catalysed by phosphoglucomutase: pgm (LFM56_01910).
* Butanal <=> Butanoyl-CoA. Butanal + CoA + NAD+ <=> Butanoyl-CoA + NADH + H+ (R01172, EC 1.2.1.10). Catalysed by acetaldehyde dehydrogenase / alcohol dehydrogenase: adhE.
* D-Glucuronate <=> D-Fructuronate (R01482, EC 5.3.1.12). Catalysed by glucuronate isomerase: uxaC.
* Pyridoxamine <=> Pyridoxal. Pyridoxamine + H2O + Oxygen <=> Pyridoxal + Ammonia + Hydrogen peroxide (R01710, EC 1.4.3.5). Catalysed by pyridoxamine 5'-phosphate oxidase: LFM56_12255.
* Pyridoxine <=> Pyridoxal. Pyridoxine + Oxygen <=> Pyridoxal + Hydrogen peroxide (R01711, EC 1.4.3.5). Catalysed by pyridoxamine 5'-phosphate oxidase: LFM56_12255.
* L-Homoserine <=> O-Phospho-L-homoserine. ATP + L-Homoserine <=> ADP + O-Phospho-L-homoserine (R01771, EC 2.7.1.39). Catalysed by homoserine kinase: thrB (LFM56_13000).
* O-Phospho-L-homoserine <=> L-Threonine. O-Phospho-L-homoserine + H2O <=> L-Threonine + Orthophosphate (R01466, EC 4.2.3.1). Catalysed by threonine synthase: thrC (LFM56_13005).
* L-Threonine <=> Glycine. L-Threonine <=> Glycine + Acetaldehyde (R00751, EC 4.1.2.48). Catalysed by threonine aldolase: LFM56_08700.
* L-Homoserine <=> L-Aspartate 4-semialdehyde. L-Homoserine + NAD+ <=> L-Aspartate 4-semialdehyde + NADH + H+ (R01773, EC 1.1.1.3). Catalysed by homoserine dehydrogenase: LFM56_13010.
* L-Homoserine <=> L-Aspartate 4-semialdehyde. L-Homoserine + NADP+ <=> L-Aspartate 4-semialdehyde + NADPH + H+ (R01775, EC 1.1.1.3). Catalysed by homoserine dehydrogenase: LFM56_13010.
* L-Homoserine <=> O-Succinyl-L-homoserine. Succinyl-CoA + L-Homoserine <=> CoA + O-Succinyl-L-homoserine (R01777, EC 2.3.1.46). Catalysed by homoserine O-acetyltransferase/O-succinyltransferase: LFM56_15375.
* Pectate <=> 4-(4-Deoxy-alpha-D-gluc-4-enuronosyl)-D-galacturonate. Pectate <=> 4-(4-Deoxy-alpha-D-gluc-4-enuronosyl)-D-galacturonate + Pectate (R02361, EC 4.2.2.2). Catalysed by pectate lyase: LFM56_11635.
* (S)-Lactate <=> Pyruvate. (S)-Lactate + NAD+ <=> Pyruvate + NADH + H+ (R00703, EC 1.1.1.27). Catalysed by L-lactate dehydrogenase: LFM56_10485.
* D-Mannonate <=> D-Fructuronate. D-Mannonate + NAD+ <=> D-Fructuronate + NADH + H+ (R02454, EC 1.1.1.57). Catalysed by fructuronate reductase: LFM56_02970.
* N-Succinyl-LL-2,6-diaminoheptanedioate <=> LL-2,6-Diaminoheptanedioate. N-Succinyl-LL-2,6-diaminoheptanedioate + H2O <=> Succinate + LL-2,6-Diaminoheptanedioate (R02734, EC 3.5.1.18). Catalysed by succinyl-diaminopimelate desuccinylase: dapE (LFM56_13395).
* LL-2,6-Diaminoheptanedioate <=> meso-2,6-Diaminoheptanedioate (R02735, EC 5.1.1.7). Catalysed by diaminopimelate epimerase: dapF (LFM56_10515).
* meso-2,6-Diaminoheptanedioate <=> L-Lysine. meso-2,6-Diaminoheptanedioate <=> L-Lysine + CO2 (R00451, EC 4.1.1.20). Catalysed by diaminopimelate decarboxylase: lysA (LFM56_13045).
* D-Fructose <=> D-Fructose 1-phosphate. Protein N(pi)-phospho-L-histidine + D-Fructose <=> Protein histidine + D-Fructose 1-phosphate (R03232, EC 2.7.1.202). Catalysed by fructose PTS system EIIA component: LFM56_05130; fructose PTS system EIIBC or EIIC component: LFM56_05135.
* D-Allose 6-phosphate <=> D-Allulose 6-phosphate (R09030, EC 5.3.1.6). Catalysed by ribose 5-phosphate isomerase B: LFM56_11295, LFM56_17080.
* 7-Methyl-3-oxo-6-octenoyl-CoA <=> 5-Methylhex-4-enoyl-CoA + Acetyl-CoA. 7-Methyl-3-oxo-6-octenoyl-CoA + CoA <=> 5-Methylhex-4-enoyl-CoA + Acetyl-CoA (R08091, EC 2.3.1.16). Catalysed by acetyl-CoA acyltransferase: LFM56_09685.
* 5-Methyl-3-oxo-4-hexenoyl-CoA <=> 3-Methylcrotonyl-CoA. 5-Methyl-3-oxo-4-hexenoyl-CoA + CoA <=> 3-Methylcrotonyl-CoA + Acetyl-CoA (R08095, EC 2.3.1.16). Catalysed by acetyl-CoA acyltransferase: LFM56_09685.
* O-Phospho-L-serine <=> 3-Phosphonooxypyruvate. O-Phospho-L-serine + 2-Oxoglutarate <=> 3-Phosphonooxypyruvate + L-Glutamate (R04173, EC 2.6.1.52). Catalysed by phosphoserine aminotransferase: serC (LFM56_14450).
* 2,3,4,5-Tetrahydrodipicolinate <=> (2S,4S)-4-Hydroxy-2,3,4,5-tetrahydrodipicolinate. 2,3,4,5-Tetrahydrodipicolinate + NAD+ + H2O <=> (2S,4S)-4-Hydroxy-2,3,4,5-tetrahydrodipicolinate + NADH + H+ (R04198, EC 1.17.1.8). Catalysed by 4-hydroxy-tetrahydrodipicolinate reductase: dapB (LFM56_10685).
* 2,3,4,5-Tetrahydrodipicolinate <=> (2S,4S)-4-Hydroxy-2,3,4,5-tetrahydrodipicolinate. 2,3,4,5-Tetrahydrodipicolinate + NADP+ + H2O <=> (2S,4S)-4-Hydroxy-2,3,4,5-tetrahydrodipicolinate + NADPH + H+ (R04199, EC 1.17.1.8). Catalysed by 4-hydroxy-tetrahydrodipicolinate reductase: dapB.
* 2,3,4,5-Tetrahydrodipicolinate <=> N-Succinyl-2-L-amino-6-oxoheptanedioate. Succinyl-CoA + 2,3,4,5-Tetrahydrodipicolinate + H2O <=> CoA + N-Succinyl-2-L-amino-6-oxoheptanedioate (R04365, EC 2.3.1.117). Catalysed by 2,3,4,5-tetrahydropyridine-2,6-dicarboxylate N-succinyltransferase: dapD (LFM56_13400).
* N-Succinyl-LL-2,6-diaminoheptanedioate <=> N-Succinyl-2-L-amino-6-oxoheptanedioate. N-Succinyl-LL-2,6-diaminoheptanedioate + 2-Oxoglutarate <=> N-Succinyl-2-L-amino-6-oxoheptanedioate + L-Glutamate (R04475, EC 2.6.1.17). Catalysed by acetylornithine/N-succinyldiaminopimelate aminotransferase: LFM56_10110; N-succinyldiaminopimelate aminotransferase: LFM56_13145.
* 3-Sulfocatechol <=> 2-Hydroxymuconate. 3-Sulfocatechol + Oxygen + H2O <=> 2-Hydroxymuconate + Sulfite (R07795, EC 1.13.11.2). Catalysed by catechol 2,3-dioxygenase: LFM56_01700.
* trans-3-Chloro-2-propene-1-ol <=> trans-3-Chloroallyl aldehyde. trans-3-Chloro-2-propene-1-ol + NAD+ <=> trans-3-Chloroallyl aldehyde + NADH + H+ (R05233, EC 1.1.1.1). Catalysed by acetaldehyde dehydrogenase / alcohol dehydrogenase: adhE.
* cis-3-Chloro-2-propene-1-ol <=> cis-3-Chloroallyl aldehyde. cis-3-Chloro-2-propene-1-ol + NAD+ <=> cis-3-Chloroallyl aldehyde + NADH + H+ (R05234, EC 1.1.1.1). Catalysed by acetaldehyde dehydrogenase / alcohol dehydrogenase: adhE.
* 3-Vinylcatechol <=> 2-Hydroxy-6-oxoocta-2,4,7-trienoate. 3-Vinylcatechol + Oxygen <=> 2-Hydroxy-6-oxoocta-2,4,7-trienoate (R05404, EC 1.13.11.2). Catalysed by catechol 2,3-dioxygenase: LFM56_01700.
* Benzoylacetyl-CoA <=> Benzoyl-CoA. Benzoylacetyl-CoA + CoA <=> Benzoyl-CoA + Acetyl-CoA (R05506, EC 2.3.1.16). Catalysed by acetyl-CoA acyltransferase: LFM56_09685.
* Phenylpropanoate <=> trans-Cinnamate. Phenylpropanoate + NAD+ <=> trans-Cinnamate + NADH + H+ (R02252, EC 1.3.1.31). Catalysed by 2-enoate reductase: LFM56_01330.
* Phenylpropanoate <=> cis-3-(Carboxy-ethyl)-3,5-cyclo-hexadiene-1,2-diol. Phenylpropanoate + Oxygen + NADH + H+ <=> cis-3-(Carboxy-ethyl)-3,5-cyclo-hexadiene-1,2-diol + NAD+ (R06782, EC 1.14.12.19). Catalysed by 3-phenylpropionate/trans-cinnamate dioxygenase ferredoxin component: LFM56_09955.
* 4-Chlorocatechol <=> 5-Chloro-2-hydroxymuconic semialdehyde. 4-Chlorocatechol + Oxygen <=> 5-Chloro-2-hydroxymuconic semialdehyde (R05406, EC 1.13.11.2). Catalysed by catechol 2,3-dioxygenase: LFM56_01700.
* Lactoyl-CoA <=> (S)-Lactate. Lactoyl-CoA + Acetate <=> (S)-Lactate + Acetyl-CoA (R05508, EC 2.8.3.1). Catalysed by propionate CoA-transferase: LFM56_01860.
* Urea-1-carboxylate <=> CO2. Urea-1-carboxylate + H2O <=> 2 CO2 + 2 Ammonia (R00005, EC 3.5.1.54). Catalysed by allophanate hydrolase: atzF (LFM56_14730).
* D-Mannonate <=> 2-Dehydro-3-deoxy-D-gluconate. D-Mannonate <=> 2-Dehydro-3-deoxy-D-gluconate + H2O (R05606, EC 4.2.1.8). Catalysed by mannonate dehydratase: LFM56_03130.
* 1-Hydroxymethylnaphthalene <=> 1-Naphthaldehyde. 1-Hydroxymethylnaphthalene + NAD+ <=> 1-Naphthaldehyde + NADH + H+ (R06917, EC 1.1.1.1). Catalysed by acetaldehyde dehydrogenase / alcohol dehydrogenase: adhE.
* (2-Naphthyl)methanol <=> 2-Naphthaldehyde. (2-Naphthyl)methanol + NAD+ <=> 2-Naphthaldehyde + NADH + H+ (R06927, EC 1.1.1.1). Catalysed by acetaldehyde dehydrogenase / alcohol dehydrogenase: adhE.
* 2-Phenylacetamide <=> Phenylacetic acid. 2-Phenylacetamide + H2O <=> Phenylacetic acid + Ammonia (R02540, EC 3.5.1.4). Catalysed by amidase: LFM56_00575, LFM56_02955.
* Benzamide <=> Benzoate. Benzamide + H2O <=> Benzoate + Ammonia (R05590, EC 3.5.1.4). Catalysed by amidase: LFM56_00575, LFM56_02955.
* L-Fucose <=> L-Fucono-1,5-lactone. L-Fucose + NAD+ <=> L-Fucono-1,5-lactone + NADH + H+ (R08926, EC 1.1.1.122). Catalysed by D-threo-aldose 1-dehydrogenase: LFM56_00690.
* L-Fucono-1,5-lactone <=> L-Fuconate. L-Fucono-1,5-lactone + H2O <=> L-Fuconate (R10689, EC 3.1.1.120). Catalysed by L-fucono-1,5-lactonase: LFM56_03000.
* Methanesulfonic acid <=> Sulfite. Methanesulfonic acid + Reduced FMN + Oxygen <=> FMN + Sulfite + H2O + Formaldehyde (R10206, EC 1.14.14.34, 1.14.14.5). Catalysed by FMN reductase: LFM56_03525, LFM56_03940; alkanesulfonate monooxygenase: LFM56_03510.
* 3,24-Dioxocholest-4-en-26-oyl-CoA <=> 3-Oxochol-4-en-24-oyl-CoA. 3,24-Dioxocholest-4-en-26-oyl-CoA + CoA <=> 3-Oxochol-4-en-24-oyl-CoA + Propanoyl-CoA (R13467, EC 2.3.1.16). Catalysed by acetyl-CoA acyltransferase: LFM56_09685.
* 3,22-Dioxochol-4-en-24-oyl-CoA <=> 3-Oxopregnene-20-carboxyl-CoA. 3,22-Dioxochol-4-en-24-oyl-CoA + CoA <=> 3-Oxopregnene-20-carboxyl-CoA + Acetyl-CoA (R13471, EC 2.3.1.16). Catalysed by acetyl-CoA acyltransferase: LFM56_09685.
* 3-[(3aS,4S,5R,7aS)-5-Hydroxy-7a-methyl-1-oxooctahydro-1H-inden-4-yl]-3-oxopropanoyl-CoA <=> (3aS,4S,5R,7aS)-5-Hydroxy-7a-methyl-1-oxooctahydro-1H-indene-4-carboxyl-CoA + Acetyl-CoA. 3-[(3aS,4S,5R,7aS)-5-Hydroxy-7a-methyl-1-oxooctahydro-1H-inden-4-yl]-3-oxopropanoyl-CoA + CoA <=> (3aS,4S,5R,7aS)-5-Hydroxy-7a-methyl-1-oxooctahydro-1H-indene-4-carboxyl-CoA + Acetyl-CoA (R13479, EC 2.3.1.16). Catalysed by acetyl-CoA acyltransferase: LFM56_09685.
* 9-Carboxy-6-methyl-3,7-dioxononanoyl-CoA <=> 7-Carboxy-4-methyl-5-oxoheptanoyl-CoA. 9-Carboxy-6-methyl-3,7-dioxononanoyl-CoA + CoA <=> 7-Carboxy-4-methyl-5-oxoheptanoyl-CoA + Acetyl-CoA (R13483, EC 2.3.1.16). Catalysed by acetyl-CoA acyltransferase: LFM56_09685.
* Guanidine <=> Carboxyguanidine. ATP + Guanidine + HCO3- <=> ADP + Orthophosphate + Carboxyguanidine (R13626, EC 6.3.4.26). Catalysed by urea/guanidine carboxylase: uca (LFM56_14735).

## Modules complete in this genome
* Pentose phosphate pathway, non-oxidative phase, fructose-6P => ribose-5P (M00007)
* Dissimilatory nitrate reduction, nitrate => ammonia (M00530)
* Phosphate acetyltransferase-acetate kinase pathway, acetyl-CoA => acetate (M00579)
* CAM (Crassulacean acid metabolism), dark (M00168)
